# De Novo Triacylglycerol Biosynthesis TG(15:0/16:1(9Z)/20:5(5Z,8Z,11Z,14Z,17Z)) (SMP0064812, PW065822)

Organism: Mus musculus
Category: Metabolic

## Summary
A triglyceride (TG, triacylglycerol, TAG, or triacylglyceride) is an ester derived from glycerol and three fatty acids. Triglycerides are the main constituents of body fat in humans and other animals, as well as vegetable fat. They are also present in the blood to enable the bidirectional transference of adipose fat and blood glucose from the liver, and are a major component of human skin oils (Wikipedia). De novo biosynthesis of triglycerides is also known as the phosphatidic acid pathway, and it is mainly associated with the liver and adipose tissue. All membrane-localized enzymes are coloured dark green in the image. First, dihydroxyacetone phosphate (or glycerone phosphate) from glycolysis is used by the cytosolic enzyme glycerol-3-phosphate dehydrogenase [NAD(+)] to synthesize sn-glycerol 3-phosphate. Second, the mitochondrial outer membrane enzyme glycerol-3-phosphate acyltransferase esterifies an acyl-group to the sn-1 position of sn-glycerol 3-phosphate to form 1-acyl-sn-glycerol 3-phosphate (lysophosphatidic acid or LPA). The next three steps are localized to the endoplasmic reticulum membrane. The enzyme 1-acyl-sn-glycerol-3-phosphate acyltransferase converts LPA into phosphatidic acid (1,2-diacyl-sn-glycerol 3-phosphate) by esterifying an acyl-group to the sn-2 position of the glycerol backbone. Next, magnesium-dependent phosphatidate phosphatase catalyzes the conversion of phosphatidic acid into diacylglycerol. Last, the enzyme diacylglycerol O-acyltransferase synthesizes triacylglycerol from diacylglycerol and a fatty acyl-CoA.

## Steps
1. NADH + Dihydroxyacetone phosphate + Hydrogen Ion => NAD + Glycerol 3-phosphate; catalyst: Glycerol-3-phosphate dehydrogenase [NAD(+)], cytoplasmic (Gpd1)
2. Pentadecanoyl-CoA + Glycerol 3-phosphate => Coenzyme A + LPA(15:0/0:0); catalyst: Glycerol-3-phosphate acyltransferase 1, mitochondrial (Gpam)
3. Transport: LPA(15:0/0:0) [Mitochondrial Outer Membrane] => LPA(15:0/0:0) [Endoplasmic Reticulum Membrane]
4. LPA(15:0/0:0) + Palmitoleyl-CoA => Coenzyme A + PA(15:0/16:1(9Z)); catalyst: 1-acyl-sn-glycerol-3-phosphate acyltransferase beta (Agpat2)
5. Water + PA(15:0/16:1(9Z)) => DG(15:0/16:1(9Z)/0:0) + Phosphate; catalyst: Phosphatidate phosphatase LPIN1 (Lpin1)
6. Eicosapentaenoyl-CoA + DG(15:0/16:1(9Z)/0:0) => Coenzyme A + TG(15:0/16:1(9Z)/20:5(5Z,8Z,11Z,14Z,17Z)); catalyst: Diacylglycerol O-acyltransferase 1 (Dgat1)

## Linked pathways
Glycolysis via Dihydroxyacetone phosphate

## Proteins
Diacylglycerol O-acyltransferase 1 (Dgat1, Q9Z2A7); Glycerol-3-phosphate acyltransferase 1, mitochondrial (Gpam, Q61586); Phosphatidate phosphatase LPIN1 (Lpin1, Q91ZP3); 1-acyl-sn-glycerol-3-phosphate acyltransferase beta (Agpat2, Q8K3K7); Glycerol-3-phosphate dehydrogenase [NAD(+)], cytoplasmic (Gpd1, P13707)

## Metabolites
Coenzyme A; DG(15:0/16:1(9Z)/0:0); Dihydroxyacetone phosphate; Eicosapentaenoyl-CoA; Glycerol 3-phosphate; Hydrogen Ion; LPA(15:0/0:0); NAD; NADH; PA(15:0/16:1(9Z)); Palmitoleyl-CoA; Pentadecanoyl-CoA; Phosphate; TG(15:0/16:1(9Z)/20:5(5Z,8Z,11Z,14Z,17Z)); Water